Pyruvate metabolism in Helicobacter bizzozeronii (strain CIII-1)
Subsystem of Path2Models BMID000000141077, a genome-scale metabolic model of Helicobacter bizzozeronii (strain CIII-1). It holds 21 reactions and 25 genes.
The model assigns no subsystems; reactions are grouped by the KEGG pathway of their KEGG reaction, so a group may be only a fragment of its pathway. Arrows are two-way because the pipeline did not curate directions.

- CoA + acetoacetyl-CoA(4-) ⇌ 2 acetyl-CoA(4-) in the intracellular. Acetyl-CoA:acetyl-CoA C-acetyltransferase (EC 2.3.1.16, 2.3.1.9), encoded by HBZC1_00380.
- H(+) + CO(2) + reduced ferredoxin + acetyl-CoA(4-) ⇌ CoA + oxidized ferredoxin + pyruvate in the intracellular. pyruvate:ferredoxin 2-oxidoreductase (CoA-acetylating) (EC 1.2.7.-, 1.2.7.1), encoded by HBZC1_16240 or HBZC1_16250 or HBZC1_16260 or HBZC1_16270.
- H2O + pyruvate + ATP ⇌ 2 H(+) + AMP + phosphoenolpyruvate + phosphate in the intracellular. ATP:pyruvate,water phosphotransferase (EC 2.7.9.2), encoded by HBZC1_04590.
- H(+) + oxaloacetate + phosphate ⇌ CO(2) + H2O + phosphoenolpyruvate in the intracellular. phosphate:oxaloacetate carboxy-lyase (adding phosphate;phosphoenolpyruvate-forming) (EC 4.1.1.31), encoded by HBZC1_05500.
- CO(2) + ADP + phosphoenolpyruvate ⇌ ATP + oxaloacetate in the intracellular. ATP:oxaloacetate carboxy-lyase (transphosphorylating;phosphoenolpyruvate-forming) (EC 4.1.1.49), encoded by HBZC1_05500.
- H(+) + FAD + (S)-malate ⇌ H(+) + FADH2 + oxaloacetate in the intracellular. (S)-Malate:(acceptor) oxidoreductase (EC 1.1.5.4, 1.1.99.16), encoded by HBZC1_10330.
- H(+) + oxaloacetate + GTP ⇌ CO(2) + GDP(2-) + phosphoenolpyruvate in the intracellular. GTP:oxaloacetate carboxy-lyase (adding GTP;phosphoenolpyruvate-forming) (EC 4.1.1.32), encoded by HBZC1_05500.
- H(+) + CO(2) + phosphoenolpyruvate + IDP ⇌ ITP(3-) + oxaloacetate in the intracellular. ITP:oxaloacetate carboxy-lyase (adding ITP; phosphoenolpyruvate-forming) (EC 4.1.1.32, 4.1.1.49), encoded by HBZC1_05500.
- H(+) + H(+) + pyruvate + Thiamine diphosphate ⇌ CO(2) + 2-Hydroxyethyl-ThPP in the intracellular. pyruvate:thiamin diphosphate acetaldehydetransferase (decarboxylating) (EC 1.2.4.1, 2.2.1.6, 4.1.1.1), encoded by HBZC1_16240 or HBZC1_16250 or HBZC1_16260 or HBZC1_16270.
- H(+) + [Dihydrolipoyllysine-residue acetyltransferase] S-acetyldihydrolipoyllysine + Thiamine diphosphate ⇌ 2-Hydroxyethyl-ThPP + Enzyme N6-(lipoyl)lysine in the intracellular. R03270 (EC 1.2.4.1), encoded by HBZC1_16240 or HBZC1_16250 or HBZC1_16260 or HBZC1_16270.
- H(+) + NADH(2-) + Enzyme N6-(lipoyl)lysine ⇌ dihydrolipoylprotein + NAD(+) in the intracellular. enzyme N6-(dihydrolipoyl)lysine:NAD+ oxidoreductase (EC 1.8.1.4), encoded by HBZC1_18710 or HBZC1_18720 or HBZC1_18730 or HBZC1_18740 or HBZC1_16240 or HBZC1_16250 or HBZC1_16260 or HBZC1_16270.
- dihydrolipoylprotein + acetyl-CoA(4-) ⇌ CoA + [Dihydrolipoyllysine-residue acetyltransferase] S-acetyldihydrolipoyllysine in the intracellular. acetyl-CoA:enzyme N6-(dihydrolipoyl)lysine S-acetyltransferase (EC 2.3.1.12), encoded by HBZC1_16240 or HBZC1_16250 or HBZC1_16260 or HBZC1_16270.
- pyruvate + ATP ⇌ H(+) + ADP + phosphoenolpyruvate in the intracellular. ATP:pyruvate 2-O-phosphotransferase (EC 2.7.1.40), encoded by HBZC1_12430 or HBZC1_04590.
- pyruvate + ribonucleoside triphosphate ⇌ ribonucleoside diphosphate + phosphoenolpyruvate in the intracellular. NTP:pyruvate O2-phosphotransferase (EC 2.7.1.40), encoded by HBZC1_04590.
- CoA + pyruvate ⇌ acetyl-CoA(4-) + formate in the intracellular. Acetyl-CoA:formate C-acetyltransferase (EC 1.97.1.4, 2.3.1.54), encoded by HBZC1_16240 or HBZC1_16250 or HBZC1_16260 or HBZC1_16270.
- CoA + acetyl phosphate(2-) ⇌ acetyl-CoA(4-) + phosphate in the intracellular. acetyl-CoA:phosphate acetyltransferase (EC 2.3.1.8), encoded by HBZC1_15270.
- H(+) + malonyl-CoA(5-) + ADP + phosphate ⇌ acetyl-CoA(4-) + ATP + bicarbonate in the intracellular. Acetyl-CoA:carbon-dioxide ligase (ADP-forming) (EC 6.4.1.2), encoded by HBZC1_01590 or HBZC1_01600 or HBZC1_04530 or HBZC1_04540 or HBZC1_13900 or HBZC1_15430.
- acetyl phosphate(2-) + ADP ⇌ acetate + ATP in the intracellular. ATP:acetate phosphotransferase (EC 2.7.2.1, 2.7.2.15), encoded by HBZC1_15260.
- acetyl phosphate(2-) + phosphate ⇌ diphosphate(3-) + acetate in the intracellular. diphosphate:acetate phosphotransferase (EC 2.7.2.12), encoded by HBZC1_15260.
- succinate(2-) + Ubiquinone ⇌ Ubiquinol + fumarate(2-) in the intracellular. Succinate:ubiquinone oxidoreductase (EC 1.3.5.1), encoded by HBZC1_01900 or HBZC1_01910 or HBZC1_01920.
- H2O + fumarate(2-) ⇌ (S)-malate in the intracellular. (S)-malate hydro-lyase (fumarate-forming) (EC 4.2.1.2), encoded by HBZC1_08980.

Genes: HBZC1_16240, HBZC1_16250, HBZC1_16260, HBZC1_16270, HBZC1_08980, HBZC1_00380, HBZC1_15270, HBZC1_15260, HBZC1_05500, HBZC1_04590, HBZC1_10330, HBZC1_01590, HBZC1_01600, HBZC1_04530, HBZC1_04540, HBZC1_13900, HBZC1_15430, HBZC1_12430, HBZC1_18710, HBZC1_18720, HBZC1_18730, HBZC1_18740, HBZC1_01900, HBZC1_01910, HBZC1_01920